One subsystem of Alcanivorax-pacificus (paromita98/RECONSTRUCTION-OF-GENOME-SCALE-METABOLIC-MODEL), a genome-scale metabolic model of Isoalcanivorax pacificus: 30 reactions and 12 genes.

1. hydrogen-peroxide:hydrogen-peroxide oxidoreductase, EC 1.11.1.6, 1.11.1.21
   2 H2O2 -> 2 H2O + O2  (cytosol)
   Genes: NZ_CP004387_1_3880173_3878752

2. 2,5-dioxopentanoate:NADP+ 5-oxidoreductase, EC 1.2.1.3, 1.1.1.70
   H2O + NADP + 2,5-Dioxopentanoate <-> 2 H+ + 2-Oxoglutarate + NADPH  (cytosol)
   Genes: NZ_CP004387_1_122227_120842 or NZ_CP004387_1_1313440_1312046 or NZ_CP004387_1_1556292_1557737 or NZ_CP004387_1_1605592_1607118 or NZ_CP004387_1_2084304_2082997 or NZ_CP004387_1_2840648_2839215 or NZ_CP004387_1_773321_771885

3. methanol:hydrogen-peroxide oxidoreductase, EC 1.11.1.6, 1.11.1.21
   H2O2 + Methanol -> 2 H2O + Formaldehyde  (cytosol)
   Genes: NZ_CP004387_1_3880173_3878752

4. Acetaldehyde:NAD+ oxidoreductase, EC 1.2.1.5
   H2O + NAD + Acetaldehyde -> 2 H+ + NADH + Acetate  (cytosol)
   Genes: NZ_CP004387_1_122227_120842 or NZ_CP004387_1_1313440_1312046 or NZ_CP004387_1_1556280_1557737 or NZ_CP004387_1_1605592_1607118 or NZ_CP004387_1_2084304_2082997 or NZ_CP004387_1_773321_771885

5. Acetate:CoA ligase (AMP-forming), EC 6.2.1.1
   ATP + CoA + Acetate -> PPi + H+ + AMP + Acetyl-CoA  (cytosol)
   Genes: NZ_CP004387_1_3467316_3469235 or NZ_CP004387_1_3580143_3582077

6. ATP:acetate adenylyltransferase, EC 6.2.1.1
   ATP + Acetate -> PPi + Acetyl adenylate  (cytosol)
   Genes: NZ_CP004387_1_3467316_3469235 or NZ_CP004387_1_3580143_3582077

7. acetyl adenylate:CoA acetyltransferase, EC 6.2.1.1
   CoA + Acetyl adenylate -> H+ + AMP + Acetyl-CoA  (cytosol)
   Genes: NZ_CP004387_1_3467316_3469235 or NZ_CP004387_1_3580143_3582077

8. 3-aminopropanal:NAD+ oxidoreductase, EC 1.2.1.5
   2 H+ + NADH + beta-Alanine <-> H2O + NAD + 3-Aminopropanal  (cytosol)
   Genes: NZ_CP004387_1_122227_120842 or NZ_CP004387_1_1313440_1312046 or NZ_CP004387_1_1556280_1557737 or NZ_CP004387_1_1605592_1607118 or NZ_CP004387_1_2084304_2082997 or NZ_CP004387_1_773321_771885

9. D-Glyceraldehyde:NAD+ oxidoreductase, EC 1.2.1.3, 1.1.1.70
   H2O + NAD + D-Glyceraldehyde -> 2 H+ + NADH + Glycerate  (cytosol)
   Genes: NZ_CP004387_1_122227_120842 or NZ_CP004387_1_1313440_1312046 or NZ_CP004387_1_1556292_1557737 or NZ_CP004387_1_1605592_1607118 or NZ_CP004387_1_2084304_2082997 or NZ_CP004387_1_773321_771885

10. 4-Aminobutyraldehyde:NAD+ oxidoreductase, EC 1.2.1.3, 1.1.1.70
   H2O + NADP + 4-Aminobutanal -> 2 H+ + NADPH + GABA  (cytosol)
   Genes: NZ_CP004387_1_122227_120842 or NZ_CP004387_1_1313440_1312046 or NZ_CP004387_1_1556292_1557737 or NZ_CP004387_1_1605592_1607118 or NZ_CP004387_1_2084304_2082997 or NZ_CP004387_1_773321_771885

11. 4-aminobutanal:NAD+ 1-oxidoreductase, EC 1.2.1.3, 1.1.1.70
   H2O + NAD + 4-Aminobutanal -> 2 H+ + NADH + GABA  (cytosol)
   Genes: NZ_CP004387_1_122227_120842 or NZ_CP004387_1_1313440_1312046 or NZ_CP004387_1_1556292_1557737 or NZ_CP004387_1_1605592_1607118 or NZ_CP004387_1_2084304_2082997 or NZ_CP004387_1_773321_771885

12. Hydorogen-peroxide:hydrogen-peroxide oxidoreductase, EC 1.11.1.6
   3 O2 + 2 3-Hydroxyanthranilate -> 3 H2O2 + Cinnavalininate  (cytosol)
   Genes: NZ_CP004387_1_3880173_3878752

13. Indole-3-acetaldehyde:NAD+ oxidoreductase, EC 1.2.1.3, 1.1.1.70
   H2O + NAD + Indoleacetaldehyde <-> 2 H+ + NADH + Indoleacetate  (cytosol)
   Genes: NZ_CP004387_1_122227_120842 or NZ_CP004387_1_1313440_1312046 or NZ_CP004387_1_1556292_1557737 or NZ_CP004387_1_1605592_1607118 or NZ_CP004387_1_2084304_2082997 or NZ_CP004387_1_773321_771885

14. 2-Propyn-1-al:NAD+ oxidoreductase, EC 1.2.1.3, 1.1.1.70
   H2O + NAD + 2-Propyn-1-al <-> 2 H+ + NADH + Propynoate  (cytosol)
   Genes: NZ_CP004387_1_122227_120842 or NZ_CP004387_1_1313440_1312046 or NZ_CP004387_1_1556292_1557737 or NZ_CP004387_1_1605592_1607118 or NZ_CP004387_1_2084304_2082997 or NZ_CP004387_1_773321_771885

15. D-Glucuronolactone:NAD+ oxidoreductase, EC 1.2.1.3, 1.1.1.70
   2 H2O + NAD + Glucurone -> 3 H+ + NADH + D-Glucarate  (cytosol)
   Genes: NZ_CP004387_1_122227_120842 or NZ_CP004387_1_1313440_1312046 or NZ_CP004387_1_1556292_1557737 or NZ_CP004387_1_1605592_1607118 or NZ_CP004387_1_2084304_2082997 or NZ_CP004387_1_773321_771885

16. 4-Trimethylammoniobutanal:NAD+ 1-oxidoreductase, EC 1.2.1.47
   H2O + NAD + 4-Trimethylammoniobutanal <-> 2 H+ + NADH + gamma-butyrobetaine  (cytosol)
   Genes: NZ_CP004387_1_122227_120842 or NZ_CP004387_1_1313383_1312028 or NZ_CP004387_1_1556292_1557737 or NZ_CP004387_1_1605592_1607118 or NZ_CP004387_1_2084304_2082997 or NZ_CP004387_1_2840648_2839215 or NZ_CP004387_1_773321_771885

17. 3,4-Dihydroxyphenylacetaldehyde:NAD+ oxidoreductase, EC 1.2.1.5
   H2O + NAD + Protocatechuatealdehyde <-> 2 H+ + NADH + Homoprotocatechuate  (cytosol)
   Genes: NZ_CP004387_1_122227_120842 or NZ_CP004387_1_1313440_1312046 or NZ_CP004387_1_1556280_1557737 or NZ_CP004387_1_1605592_1607118 or NZ_CP004387_1_2084304_2082997 or NZ_CP004387_1_773321_771885

18. (S)-Methylmalonate semialdehyde:NAD+ oxidoreductase, EC 1.2.1.3, 1.1.1.70
   H2O + NAD + 3-Oxo-2-methylpropanoate <-> 2 H+ + NADH + Methylmalonate  (cytosol)
   Genes: NZ_CP004387_1_122227_120842 or NZ_CP004387_1_1313440_1312046 or NZ_CP004387_1_1556292_1557737 or NZ_CP004387_1_1605592_1607118 or NZ_CP004387_1_2084304_2082997 or NZ_CP004387_1_773321_771885

19. Imidazole acetaldehyde:NAD+ oxidoreductase, EC 1.2.1.3, 1.1.1.70
   H2O + NAD + Imidazole acetaldehyde <-> 2 H+ + NADH + 4-Imidazoleacetate  (cytosol)
   Genes: NZ_CP004387_1_122227_120842 or NZ_CP004387_1_1313440_1312046 or NZ_CP004387_1_1556292_1557737 or NZ_CP004387_1_1605592_1607118 or NZ_CP004387_1_2084304_2082997 or NZ_CP004387_1_773321_771885

20. 3alpha,7alpha-Dihydroxy-5beta-cholestan-26-al:NAD+ oxidoreductase, EC 1.2.1.3, 1.1.1.70
   H2O + NAD + 3alpha,7alpha-Dihydroxy-5beta-cholestan-26-al <-> 2 H+ + NADH + 3alpha,7alpha-Dihydroxy-5beta-cholestanate  (cytosol)
   Genes: NZ_CP004387_1_122227_120842 or NZ_CP004387_1_1313440_1312046 or NZ_CP004387_1_1556292_1557737 or NZ_CP004387_1_1605592_1607118 or NZ_CP004387_1_2084304_2082997 or NZ_CP004387_1_773321_771885

21. 3,4-Dihydroxymandelaldehyde:NAD+ oxidoreductase, EC 1.2.1.5
   H2O + NAD + 3,4-Dihydroxymandelaldehyde <-> 2 H+ + NADH + Dihydroxymandelic acid  (cytosol)
   Genes: NZ_CP004387_1_122227_120842 or NZ_CP004387_1_1313440_1312046 or NZ_CP004387_1_1556280_1557737 or NZ_CP004387_1_1605592_1607118 or NZ_CP004387_1_2084304_2082997 or NZ_CP004387_1_773321_771885

22. 3-Methoxy-4-hydroxyphenylglycolaldehyde:NAD+ oxidoreductase, EC 1.2.1.5
   H2O + NAD + 3-Methoxy-4-hydroxyphenylglycolaldehyde <-> 2 H+ + NADH + Vanillylmandelic acid  (cytosol)
   Genes: NZ_CP004387_1_122227_120842 or NZ_CP004387_1_1313440_1312046 or NZ_CP004387_1_1556280_1557737 or NZ_CP004387_1_1605592_1607118 or NZ_CP004387_1_2084304_2082997 or NZ_CP004387_1_773321_771885

23. 5-Hydroxyindoleacetaldehyde:NAD+ oxidoreductase, EC 1.2.1.3, 1.1.1.70
   H2O + NAD + 5-Hydroxyindoleacetaldehyde <-> 2 H+ + NADH + 5-Hydroxyindoleacetate  (cytosol)
   Genes: NZ_CP004387_1_122227_120842 or NZ_CP004387_1_1313440_1312046 or NZ_CP004387_1_1556292_1557737 or NZ_CP004387_1_1605592_1607118 or NZ_CP004387_1_2084304_2082997 or NZ_CP004387_1_773321_771885

24. N4-Acetylaminobutanal:NAD+ oxidoreductase, EC 1.2.1.3, 1.1.1.70
   H2O + NAD + N4-Acetylaminobutanal <-> 2 H+ + NADH + 4-Acetamidobutanoate  (cytosol)
   Genes: NZ_CP004387_1_122227_120842 or NZ_CP004387_1_1313440_1312046 or NZ_CP004387_1_1556292_1557737 or NZ_CP004387_1_1605592_1607118 or NZ_CP004387_1_2084304_2082997 or NZ_CP004387_1_773321_771885

25. Chloroacetaldehyde:NAD+ oxidoreductase, EC 1.2.1.3, 1.1.1.70
   H2O + NAD + 2-Chloroethanal <-> 2 H+ + NADH + Chloroacetic acid  (cytosol)
   Genes: NZ_CP004387_1_122227_120842 or NZ_CP004387_1_1313440_1312046 or NZ_CP004387_1_1556292_1557737 or NZ_CP004387_1_1605592_1607118 or NZ_CP004387_1_2084304_2082997 or NZ_CP004387_1_773321_771885

26. Aldehyde:NAD+ oxidoreductase, EC 1.2.1.3, 1.1.1.70
   H2O + NAD + Perillaldehyde <-> 2 H+ + NADH + Perillic acid  (cytosol)
   Genes: NZ_CP004387_1_122227_120842 or NZ_CP004387_1_1313440_1312046 or NZ_CP004387_1_1556292_1557737 or NZ_CP004387_1_1605592_1607118 or NZ_CP004387_1_2084304_2082997 or NZ_CP004387_1_773321_771885

27. 1-octanal dehydrogenase (NAD+), EC 1.2.1.3, 1.1.1.70
   H2O + NAD + octanal <-> 2 H+ + NADH + octanoate  (cytosol)
   Genes: NZ_CP004387_1_122227_120842 or NZ_CP004387_1_1313440_1312046 or NZ_CP004387_1_1556292_1557737 or NZ_CP004387_1_1605592_1607118 or NZ_CP004387_1_2084304_2082997 or NZ_CP004387_1_773321_771885

28. fatty aldehyde dehydrogenase, EC 1.2.1.3, 1.1.1.70
   H2O + NAD + 1-Octanal <-> 2 H+ + NADH + octanoate  (cytosol)
   Genes: NZ_CP004387_1_122227_120842 or NZ_CP004387_1_1313440_1312046 or NZ_CP004387_1_1556292_1557737 or NZ_CP004387_1_1605592_1607118 or NZ_CP004387_1_2084304_2082997 or NZ_CP004387_1_773321_771885

29. Hydorogen-peroxide:hydrogen-peroxide oxidoreductase, EC 1.11.1.6, 1.11.1.21
   4 O2 + 2 3-Hydroxyanthranilate -> 2 H+ + 2 H2O2 + 2 O2- + Cinnavalininate  (cytosol)
   Genes: NZ_CP004387_1_3880173_3878752

30. 3-Butyn-1-al:NAD+ oxidoreductase, EC 1.2.1.3, 1.1.1.70
   H2O + NAD + 3-Butyn-1-al <-> 2 H+ + NADH + 3-Butynoate  (cytosol)
   Genes: NZ_CP004387_1_122227_120842 or NZ_CP004387_1_1313440_1312046 or NZ_CP004387_1_1556292_1557737 or NZ_CP004387_1_1605592_1607118 or NZ_CP004387_1_2084304_2082997 or NZ_CP004387_1_773321_771885

Genes: NZ_CP004387_1_3880173_3878752, NZ_CP004387_1_3467316_3469235, NZ_CP004387_1_3580143_3582077, NZ_CP004387_1_122227_120842, NZ_CP004387_1_1313440_1312046, NZ_CP004387_1_1556292_1557737, NZ_CP004387_1_1605592_1607118, NZ_CP004387_1_2084304_2082997, NZ_CP004387_1_2840648_2839215, NZ_CP004387_1_773321_771885, NZ_CP004387_1_1556280_1557737, NZ_CP004387_1_1313383_1312028

Subsystem: ethanol degradation IV